GDP-mannose biosynthesis in an organism or community that the file does not name
Subsystem of filtered-Reactions.tbl (DriesClose/Validation-PaRMMoSaHN), a genome-scale metabolic model of an organism or community that the file does not name. It holds 6 reactions and 2 genes.

reaction | equation | compartment | EC | gene rule | PMID
D-glucose-6-phosphate aldose-ketose-isomerase | D-glucose-6-phosphate <-> D-fructose-6-phosphate | cytosol | 5.3.1.9 | MAHDIM_12300 | -
D-mannose-6-phosphate aldose-ketose-isomerase | D-mannose-6-phosphate <-> D-fructose-6-phosphate | cytosol | 5.3.1.8 | MAHDIM_04595 | -
beta-D-Glucose 6-phosphate ketol-isomerase | beta-D-Glucose 6-phosphate <-> D-fructose-6-phosphate | cytosol | 5.3.1.9 | MAHDIM_12300 | -
alpha-D-Glucose 6-phosphate ketol-isomerase | D-glucose-6-phosphate <-> beta-D-Glucose 6-phosphate | cytosol | 5.3.1.9 | MAHDIM_12300 | -
D-mannose-6-phosphate aldose-ketose-isomerase | D-mannose-6-phosphate <-> 6-O-phosphonato-beta-D-fructofuranose | cytosol | 5.3.1.8 | MAHDIM_04595 | -
alpha-D-Glucose 6-phosphate ketol-isomerase | 6-O-phosphonato-alpha-D-glucopyranose <-> 6-O-phosphonato-beta-D-fructofuranose | cytosol | 5.3.1.9 | MAHDIM_12300 | -

Genes: MAHDIM_12300, MAHDIM_04595